# De Novo Triacylglycerol Biosynthesis TG(18:1(11Z)/16:0/18:3(9Z,12Z,15Z)) (SMP0016053, PW016928)

Organism: Homo sapiens
Category: Metabolite Pathway / Metabolic

## Description
A triglyceride (TG, triacylglycerol, TAG, or triacylglyceride) is an ester derived from glycerol and three fatty acids. Triglycerides are the main constituents of body fat in humans and other animals, as well as vegetable fat. They are also present in the blood to enable the bidirectional transference of adipose fat and blood glucose from the liver, and are a major component of human skin oils. (Wikipedia) De novo biosynthesis of triglycerides is also known as the phosphatidic acid pathway, and it is mainly associated with the liver and adipose tissue. All membrane-localized enzymes are coloured dark green in the image. First, dihydroxyacetone phosphate (or glycerone phosphate) from glycolysis is used by the cytosolic enzyme glycerol-3-phosphate dehydrogenase [NAD(+)] to synthesize sn-glycerol 3-phosphate. Second, the mitochondrial outer membrane enzyme glycerol-3-phosphate acyltransferase esterifies an acyl-group to the sn-1 position of sn-glycerol 3-phosphate to form 1-acyl-sn-glycerol 3-phosphate (lysophosphatidic acid or LPA). The next three steps are localized to the endoplasmic reticulum membrane. The enzyme 1-acyl-sn-glycerol-3-phosphate acyltransferase converts LPA into phosphatidic acid (1,2-diacyl-sn-glycerol 3-phosphate) by esterifying an acyl-group to the sn-2 position of the glycerol backbone. Next, magnesium-dependent phosphatidate phosphatase catalyzes the conversion of phosphatidic acid into diacylglycerol. Last, the enzyme diacylglycerol O-acyltransferase synthesizes triacylglycerol from diacylglycerol and a fatty acyl-CoA.

## Proteins
Glycerol-3-phosphate acyltransferase 1, mitochondrial (GPAM, Q9HCL2); Glycerol-3-phosphate dehydrogenase [NAD(+)], cytoplasmic (GPD1, P21695); 1-acyl-sn-glycerol-3-phosphate acyltransferase alpha (AGPAT1, Q99943); Diacylglycerol O-acyltransferase 1 (DGAT1, O75907); Phosphatidate phosphatase LPIN1 (LPIN1, Q14693)

## Metabolites
Coenzyme A; DG(18:1(11Z)/16:0/0:0); Dihydroxyacetone phosphate; Glycerol 3-phosphate; Hydrogen Ion; LPA(18:1(11Z)/0:0); NAD; NADH; PA(18:1(11Z)/16:0); Palmityl-CoA; Phosphate; TG(18:1(11Z)/16:0/18:3(9Z,12Z,15Z))[iso6]; Water; alpha-Linolenoyl-CoA; cis-Vaccenoyl-CoA

## Steps
1. NADH + Dihydroxyacetone phosphate + Hydrogen Ion => NAD + Glycerol 3-phosphate; catalyst: Glycerol-3-phosphate dehydrogenase [NAD(+)], cytoplasmic (GPD1)
2. Glycerol 3-phosphate + cis-Vaccenoyl-CoA => Coenzyme A + LPA(18:1(11Z)/0:0); catalyst: Glycerol-3-phosphate acyltransferase 1, mitochondrial (GPAM)
3. Palmityl-CoA + LPA(18:1(11Z)/0:0) => Coenzyme A + PA(18:1(11Z)/16:0); catalyst: 1-acyl-sn-glycerol-3-phosphate acyltransferase alpha (AGPAT1)
4. Water + PA(18:1(11Z)/16:0) => DG(18:1(11Z)/16:0/0:0) + Phosphate; catalyst: Phosphatidate phosphatase LPIN1 (LPIN1)
5. DG(18:1(11Z)/16:0/0:0) + alpha-Linolenoyl-CoA => Coenzyme A + TG(18:1(11Z)/16:0/18:3(9Z,12Z,15Z))[iso6]; catalyst: Diacylglycerol O-acyltransferase 1 (DGAT1)

## Linked pathways
Glycolysis via Dihydroxyacetone phosphate

## References
PMID 18238778, PMID 21873652, PMID 16214399, PMID 8944226, PMID 24549054, PMID 7772607, PMID 14702039, PMID 17974005